Cardiolipin Biosynthesis CL(18:1(11Z)/16:1(9Z)/18:2(9Z,12Z)/18:1(11Z)) (SMP0078675, PW079691)

Organism: Bos taurus
Category: Metabolic
Propagated by homology from PW029354

Description
Cardiolipin (CL) is an important component of the inner mitochondrial membrane where it constitutes about 20% of the total lipid composition. It is essential for the optimal function of numerous enzymes that are involved in mitochondrial energy metabolism. (Wikipedia) Cardiolipin biosynthesis occurs mainly in the mitochondria, but there also exists an alternative synthesis route for CDP-diacylglycerol that takes place in the endoplasmic reticulum. This second route may supplement this pathway. All membrane-localized enzymes are coloured dark green in the image. First, dihydroxyacetone phosphate (or glycerone phosphate) from glycolysis is used by the cytosolic enzyme glycerol-3-phosphate dehydrogenase [NAD(+)] to synthesize sn-glycerol 3-phosphate. Second, the mitochondrial outer membrane enzyme glycerol-3-phosphate acyltransferase esterifies an acyl-group to the sn-1 position of sn-glycerol 3-phosphate to form 1-acyl-sn-glycerol 3-phosphate (lysophosphatidic acid or LPA). Third, the enzyme 1-acyl-sn-glycerol-3-phosphate acyltransferase converts LPA into phosphatidic acid (PA or 1,2-diacyl-sn-glycerol 3-phosphate) by esterifying an acyl-group to the sn-2 position of the glycerol backbone. PA is then transferred to the inner mitochondrial membrane to continue cardiolipin synthesis. Fourth, magnesium-dependent phosphatidate cytidylyltransferase catalyzes the conversion of PA into CDP-diacylglycerol. Fifth, CDP-diacylglycerol--glycerol-3-phosphate 3-phosphatidyltransferase synthesizes phosphatidylglycerophosphate (PGP). Sixth, phosphatidylglycerophosphatase and protein-tyrosine phosphatase dephosphorylates PGP to form phosphatidylglycerol (PG). Last, cardiolipin synthase catalyzes the synthesis of cardiolipin by transferring a phosphatidyl group from a second CDP-diacylglycerol to PG. It requires a divalent metal cation cofactor.

Proteins
Glycerol-3-phosphate dehydrogenase [NAD(+)], cytoplasmic (GPD1, Q5EA88); Phosphatidate cytidylyltransferase 2 (CDS2, A0JNC1); Dihydroxyacetone phosphate acyltransferase (GNPAT, A4IF87); CDP-diacylglycerol--glycerol-3-phosphate 3-phosphatidyltransferase, mitochondrial (PGS1, Q2KJ28); CRLS1 protein (CRLS1, A5PJS7); Protein tyrosine phosphatase, mitochondrial 1 (PTPMT1, Q2NKZ7); 1-acyl-sn-glycerol-3-phosphate acyltransferase delta (AGPAT4, Q5E9R2)

Metabolites
CDP-DG(18:1(11Z)/16:1(9Z)); CDP-DG(18:2(9Z,12Z)/18:1(11Z)); CL(18:1(11Z)/16:1(9Z)/18:2(9Z,12Z)/18:1(11Z)); Coenzyme A; Cytidine monophosphate; Cytidine triphosphate; Dihydroxyacetone phosphate; Glycerol 3-phosphate; Hydrogen Ion; LPA(18:1(11Z)/0:0); NAD; NADH; PA(18:1(11Z)/16:1(9Z)); PG(18:1(11Z)/16:1(9Z)); PGP(18:1(11Z)/16:1(9Z)); Palmitoleyl-CoA; Phosphate; Pyrophosphate; Water; cis-Vaccenoyl-CoA

Reactions
1. NADH + Dihydroxyacetone phosphate + Hydrogen Ion => NAD + Glycerol 3-phosphate; catalysed by Glycerol-3-phosphate dehydrogenase [NAD(+)], cytoplasmic (GPD1)
2. Glycerol 3-phosphate + cis-Vaccenoyl-CoA => Coenzyme A + LPA(18:1(11Z)/0:0); catalysed by Dihydroxyacetone phosphate acyltransferase (GNPAT)
3. Palmitoleyl-CoA + LPA(18:1(11Z)/0:0) => Coenzyme A + PA(18:1(11Z)/16:1(9Z)); catalysed by 1-acyl-sn-glycerol-3-phosphate acyltransferase delta (AGPAT4)
4. Transport: PA(18:1(11Z)/16:1(9Z)) [Mitochondrial Outer Membrane] => PA(18:1(11Z)/16:1(9Z)) [Mitochondrial Inner Membrane]
5. Cytidine triphosphate + PA(18:1(11Z)/16:1(9Z)) => CDP-DG(18:1(11Z)/16:1(9Z)) + Pyrophosphate; catalysed by Phosphatidate cytidylyltransferase 2 (CDS2); EC 2.7.7.41
6. CDP-DG(18:1(11Z)/16:1(9Z)) + Glycerol 3-phosphate => Cytidine monophosphate + PGP(18:1(11Z)/16:1(9Z)); catalysed by CDP-diacylglycerol--glycerol-3-phosphate 3-phosphatidyltransferase, mitochondrial (PGS1); EC 2.7.8.5
7. Water + PGP(18:1(11Z)/16:1(9Z)) => PG(18:1(11Z)/16:1(9Z)) + Phosphate; catalysed by Protein tyrosine phosphatase, mitochondrial 1 (PTPMT1)
8. PG(18:1(11Z)/16:1(9Z)) + CDP-DG(18:2(9Z,12Z)/18:1(11Z)) => Cytidine monophosphate + CL(18:1(11Z)/16:1(9Z)/18:2(9Z,12Z)/18:1(11Z)); catalysed by CRLS1 protein (CRLS1)

Linked pathways
Glycolysis via Dihydroxyacetone phosphate

References
PMID 22409430